Purine catabolism in Escherichia coli P0302308 11
Subsystem of AGORA2 Escherichia coli P0302308 11, a genome-scale metabolic model of Escherichia coli P0302308 11, version 2.01. It holds 15 reactions and 16 genes.

1. 5aizc decarboxylase, EC 4.1.1.21
   5-amino-1-(5-phospho-D-ribosyl)imidazole-4-carboxylate + proton => 5-amino-1-(5-phospho-D-ribosyl)imidazole + Carbon dioxide  (cytosol)
   Genes: (ECP030230811_RS02995 and ECP030230811_RS03000) or ECP030230811_RS02995 or ECP030230811_RS03000
   MetaNetX MNXR81638

2. Adenosine Deaminase, EC 3.5.4.4
   Adenosine + Water + proton => Inosine + Ammonium  (cytosol)
   Genes: ECP030230811_RS09705
   Rhea 24411; KEGG R01560; MetaNetX MNXR95432

3. Purine-Nucleoside Phosphorylase (Inosine), EC 2.4.2.1, 2.4.2.15
   Inosine + hydrogenphosphate <=> Hypoxanthine + alpha-D-Ribose 1-phosphate  (cytosol)
   Genes: ECP030230811_RS24675
   Rhea 27649; KEGG R01863; MetaNetX MNXR103347

4. Purine-Nucleoside Phosphorylase (Deoxyinosine), EC 2.4.2.1, 2.4.2.4
   Deoxyinosine + hydrogenphosphate <=> 2-Deoxy-D-ribose 1-phosphate + Hypoxanthine  (cytosol)
   Genes: ECP030230811_RS24675
   Rhea 27753; KEGG R02748; MetaNetX MNXR103348

5. Purine-Nucleoside Phosphorylase (Deoxyadenosine), EC 2.4.2.1
   2-deoxyadenosine + hydrogenphosphate <=> 2-Deoxy-D-ribose 1-phosphate + Adenine  (cytosol)
   Genes: ECP030230811_RS24675
   Rhea 27745; KEGG R02557; MetaNetX MNXR103344

6. Purine-Nucleoside Phosphorylase (Deoxyguanosine), EC 2.4.2.1, 2.4.2.4
   Deoxyguanosine + hydrogenphosphate <=> 2-Deoxy-D-ribose 1-phosphate + Guanine  (cytosol)
   Genes: ECP030230811_RS24675
   Rhea 27741; KEGG R01969; MetaNetX MNXR103346

7. Guanine Deaminase, EC 3.5.4.3
   Guanine + Water + proton => Ammonium + Xanthine  (cytosol)
   Genes: ECP030230811_RS16190
   Rhea 14668; KEGG R01676; MetaNetX MNXR100464

8. Xanthine phosphoribosyltransferase, reversible, EC 2.4.2.22, 2.4.2.8
   Diphosphate + Xanthosine 5-phosphate <=> 5-Phospho-alpha-D-ribose 1-diphosphate + Xanthine  (cytosol)
   Genes: ECP030230811_RS00700 or ECP030230811_RS01420
   MetaNetX MNXR70076

9. Xanthine:NAD+ Oxidoreductase, EC 1.17.1.4
   Water + Nicotinamide adenine dinucleotide + Xanthine => proton + Nicotinamide adenine dinucleotide - reduced + Urate  (cytosol)
   Genes: ECP030230811_RS01800 or (ECP030230811_RS16105 and ECP030230811_RS16115 and ECP030230811_RS16110)
   MetaNetX MNXR5348

10. Purine-Nucleoside Phosphorylase (Guanosine), EC 2.4.2.1, 2.4.2.15
   Guanosine + hydrogenphosphate <=> Guanine + alpha-D-Ribose 1-phosphate  (cytosol)
   Genes: ECP030230811_RS24675
   Rhea 13236; KEGG R02147; MetaNetX MNXR103345

11. adenosine hydrolase, EC 3.2.2.8
   Adenosine + Water => Adenine + D-ribose  (cytosol)
   Genes: ECP030230811_RS00120 or ECP030230811_RS12355
   MetaNetX MNXR68287

12. allantoinase, EC 3.5.2.5
   Allantoin + Water => allantoate + proton  (cytosol)
   Genes: ECP030230811_RS02945
   MetaNetX MNXR81659

13. 5-Nucleotidase (IMP), EC 3.1.3.5, 3.1.3.99
   Water + IMP => Inosine + hydrogenphosphate  (cytosol)
   Genes: ECP030230811_RS02790
   Rhea 27721; KEGG R01126; MetaNetX MNXR102030

14. ureidoglycolate dehydrogenase, EC 1.1.1.154
   Nicotinamide adenine dinucleotide + (-)-Ureidoglycolate => proton + Nicotinamide adenine dinucleotide - reduced + Oxalureate  (cytosol)
   Genes: ECP030230811_RS02970
   MetaNetX MNXR5296

15. (S)-urdglyc[c]:nad[c]P+ oxidoreductase, EC 1.1.1.154
   Nicotinamide adenine dinucleotide phosphate + (-)-Ureidoglycolate <=> proton + Nicotinamide adenine dinucleotide phosphate - reduced + Oxalureate  (cytosol)
   Genes: ECP030230811_RS02970
   MetaNetX MNXR6856